One subsystem of Model Exported from COBRA Toolbox (SergioPachonDotor/Methanosarcina-acetivorans-model), a genome-scale metabolic model of Methanosarcina acetivorans C2A: 13 reactions and 20 genes.
The model file names no subsystems; reactions are grouped by the subsystem or pathway that their identifiers have in BiGG, VMH, KEGG or MetaCyc, so a group may be only a fragment of its pathway.

1. acetolactate synthase, EC 2.2.1.6
   H+ + 2 Pyruvate -> (S)-2-Acetolactate + CO2  (cytoplasm)
   Genes: (ilvN [MA3791] or MA_RS20105 [MA3854]) and (MA_RS10205 [MA1958] or MA_RS19755 [MA3792] or MA_RS07040 [MA1354] or MA_RS10205 [MA1958] or MA_RS19755 [MA3792])

2. ketol-acid reductoisomerase (2,3-dihydroxy-3-methylbutanoate), EC 1.1.1.383, 1.1.1.86
   (R)-2,3-Dihydroxy-3-methylbutanoate + NADP+ <-> (S)-2-Acetolactate + H+ + NADPH  (cytoplasm)
   Genes: ilvC [MA3790]

3. dihydroxy-acid dehydratase (2,3-dihydroxy-3-methylbutanoate), EC 4.2.1.9
   (R)-2,3-Dihydroxy-3-methylbutanoate -> 3-Methyl-2-oxobutanoate + H2O  (cytoplasm)
   Genes: ilvD [MA1802] or ilvD [MA3373]

4. 2-isopropylmalate synthase, EC 2.3.3.13
   3-Methyl-2-oxobutanoate + Acetyl-CoA + H2O -> 3-Carboxy-3-hydroxy-4-methylpentanoate + CoA + H+  (cytoplasm)
   Genes: MA_RS22265 [MA4264] or MA_RS24085 [MA4615]

5. 2-isopropylmalate hydratase, EC 4.2.1.33
   2-Isopropylmaleate + H2O <-> 3-Carboxy-3-hydroxy-4-methylpentanoate  (cytoplasm)
   Genes: ((MA_RS07220 [MA1393] or hacA [MA3085]) and (MA_RS01085 [MA0202] or hacB [MA1223] or hacB [MA3751])) or MA_RS03385 [MA0642]

6. valine transaminase, EC 2.6.1.42, 2.6.1.6
   2-Oxoglutarate + L-Valine <-> 3-Methyl-2-oxobutanoate + L-Glutamate  (cytoplasm)
   Genes: ilvE [MA4349]

7. isoleucine transaminase, EC 2.6.1.42
   2-Oxoglutarate + L-Isoleucine <-> (S)-3-Methyl-2-oxopentanoate + L-Glutamate  (cytoplasm)
   Genes: ilvE [MA4349]

8. leucine transaminase, EC 2.6.1.42, 2.6.1.6, 2.6.1.67
   2-Oxoglutarate + L-Leucine <-> 4-Methyl-2-oxopentanoate + L-Glutamate  (cytoplasm)
   Genes: ilvE [MA4349]

9. 3-isopropylmalate dehydrogenase, EC 1.1.1.85
   3-Carboxy-2-hydroxy-4-methylpentanoate + NAD+ <-> 3-Carboxy-4-methyl-2-oxopentanoate + H+ + NADH  (cytoplasm)
   Genes: MA_RS01080 [MA0201] or MA_RS19530 [MA3748] or MA_RS22270 [MA4265]

10. 2-Oxo-4-methyl-3-carboxypentanoate decarboxylation, EC 1.1.1.85
   3-Carboxy-4-methyl-2-oxopentanoate + H+ -> 4-Methyl-2-oxopentanoate + CO2  (cytoplasm)
   Genes: Unassigned

11. 3-isopropylmalate dehydratase, EC 4.2.1.33
   3-Carboxy-2-hydroxy-4-methylpentanoate <-> 2-Isopropylmaleate + H2O  (cytoplasm)
   Genes: (MA_RS01085 [MA0202] or hacB [MA1223]) and (MA_RS07220 [MA1393] or MA_RS03385 [MA0642] or MA_RS23075 [MA4415])

12. ketol-acid reductoisomerase (2-Acetolactate), EC 1.1.1.86
   (S)-2-Aceto-2-hydroxybutanoate + H+ + NADPH <-> (R)-2,3-Dihydroxy-3-methylpentanoate + NADP+  (cytoplasm)
   Genes: ilvC [MA3790]

13. Dihydroxy-acid dehydratase (2,3-dihydroxy-3-methylpentanoate), EC 4.2.1.9
   (R)-2,3-Dihydroxy-3-methylpentanoate -> (S)-3-Methyl-2-oxopentanoate + H2O  (cytoplasm)
   Genes: ilvD [MA1802] or ilvD [MA3373]

Genes: ilvN, MA_RS20105, MA_RS10205, MA_RS19755, MA_RS07040, ilvD, ilvE, MA_RS01080, MA_RS19530, MA_RS22270, MA_RS01085, hacB, MA_RS07220, MA_RS03385, MA_RS23075, hacA, MA_RS22265, MA_RS24085, ilvC, Unassigned

Subsystem: Valine, leucine, and isoleucine metabolism